IAI1 (PaulineGHG/aucomana): pyridoxal 5'-phosphate salvage I
Organism: an organism or community that the file does not name
5 reactions and 3 genes.

1. pyridoxal kinase 2/pyridoxine kinase
   ATP + pyridoxine -> H+ + ADP + pyridoxine 5'-phosphate  (cytosol)
   Genes: (ECIAI1_2476) or (ECIAI1_1688)

2. pyridoxine 5'-phosphate oxidase
   dioxygen + pyridoxine 5'-phosphate -> hydrogen peroxide + pyridoxal 5'-phosphate  (cytosol)
   Genes: ECIAI1_1690

3. pyridoxal kinase 2/pyridoxine kinase
   ATP + pyridoxamine -> H+ + ADP + pyridoxamine 5'-phosphate  (cytosol)
   Genes: (ECIAI1_2476) or (ECIAI1_1688)

4. pyridoxine 5'-phosphate oxidase
   dioxygen + H2O + pyridoxamine 5'-phosphate -> ammonium + hydrogen peroxide + pyridoxal 5'-phosphate  (cytosol)
   Genes: ECIAI1_1690

5. pyridoxal kinase 2/pyridoxine kinase
   pyridoxal + ATP -> pyridoxal 5'-phosphate + H+ + ADP  (cytosol)
   Genes: (ECIAI1_2476) or (ECIAI1_1688)

Genes: ECIAI1_1690, ECIAI1_2476, ECIAI1_1688